One subsystem of Ectocarpus_Saccharina_orthofinder (natJimenez/eukaryo_methods), a genome-scale metabolic model of an organism or community that the file does not name: 4 reactions and 7 genes.

reaction | equation | compartment | EC | gene rule | PMID
5,10-methylenetetrahydrofolate reductase | a 5,10-methylene-tetrahydrofolate + NADH + H+ → a 5-methyltetrahydrofolate + NAD+ | cytosol | - | (CBN75299.1) or (CBN79552.1) or (CBN75098.1) | -
formate:tetrahydropteroylpolyglutamate ligase | a tetrahydrofolate + ATP + formate ⇌ ADP + phosphate + an N10-formyl-tetrahydrofolate | cytosol | - | CBN80167.1 | -
methenyltetrahydrofolate cyclohydrolase | a 5,10-methenyltetrahydrofolate + H2O ⇌ an N10-formyl-tetrahydrofolate + H+ | cytosol | - | (CBN75428.1) or (CBN74902.1) or (CBN80167.1) | -
methylenetetrahydrofolate dehydrogenase (NADP+) | a 5,10-methylene-tetrahydrofolate + NADP+ ⇌ a 5,10-methenyltetrahydrofolate + NADPH | cytosol | - | (CBN75428.1) or (CBJ32057.1) or (CBN74902.1) or (CBN80167.1) | -

Genes: CBN75299.1, CBN79552.1, CBN75098.1, CBN80167.1, CBN75428.1, CBN74902.1, CBJ32057.1

Subsystem: reductive acetyl coenzyme A pathway I (homoacetogenic bacteria)